One subsystem of AGORA2 Escherichia coli KTE45, a genome-scale metabolic model of Escherichia coli KTE45, version 2.01: 5 reactions and 4 genes.

- Apigenin 7-O-beta-D-glucoside + UDP-apiose <-> Apigenin 7-O-[beta-D-apiosyl-(1->2)-beta-D-glucoside] + H+ + UDP in the cytosol. UDP-apiose:apigenin 7-O-beta-D-glucoside 2-O-beta-D-apiofuranosyltransferase, encoded by WGK_RS17995.
- L-arabinose + ATP <-> ADP + beta-L-Arabinose 1-phosphate in the cytosol. ATP:L-arabinose 1-phosphotransferase, encoded by WP_000144110.1 or WGK_RS00360.
- H2O + Melibiose -> D-Galactose + D-glucose in the cytosol. a-galactosidase (melibiose) (EC 3.2.1.22), encoded by WGK_RS21215. MetaNetX MNXR93706.
- H2O + Stachyose <-> D-Galactose + Raffinose in the cytosol. a-galactosidase (stachyose) (EC 3.2.1.22), encoded by WGK_RS21215. MetaNetX MNXR35877.
- H2O + Raffinose -> D-Galactose + Sucrose in the cytosol. Raffinose galactohydrolase (EC 3.2.1.22), encoded by WGK_RS21215. MetaNetX MNXR32322.

Genes: WGK_RS17995, WP_000144110.1, WGK_RS00360, WGK_RS21215

Subsystem: Plant polysaccharide degradation